One subsystem of Lactobacillus sp. UMNPBX3 (Tjmoutinho/Lactobacillus), a genome-scale metabolic model of Lactobacillus sp. UMNPBX3: 7 reactions and 5 genes.
The model file names no subsystems; reactions are grouped by the subsystem or pathway that their identifiers have in BiGG, VMH, KEGG or MetaCyc, so a group may be only a fragment of its pathway.

- ATP + L-Lysine + UDP-N-acetylmuramoyl-L-alanyl-D-glutamate <-> ADP + Phosphate + H+ + UDP-N-acetylmuramoyl-L-alanyl-D-glutamyl-L-lysine in the cytosol. UDP-N-acetylmuramoyl-L-alanyl-D-glutamate:L-lysine gamma-ligase (ADP-forming) (EC 6.3.2.7), encoded by 2042044_._3_._peg_._779.
- H2O + Bactoprenyl diphosphate -> Phosphate + 2 H+ + Undecaprenylphosphate in the cytosol. Undecaprenyl-diphosphate phosphohydrolase (EC 3.6.1.27), encoded by 2042044_._3_._peg_._179.
- Undecaprenylphosphate + UDPMurAc(oyl-L-Ala-D-gamma-Glu-L-Lys-D-Ala-D-Ala) <-> UMP + MurAc(oyl-L-Ala-D-gamma-Glu-L-Lys-D-Ala-D-Ala)-diphospho- undecaprenol in the cytosol. UDPMurAc(oyl-L-Ala-D-gamma-Glu-L-Lys-D-Ala-D-Ala):undecaprenyl-phosphate phospho-N-acetylmuramoyl-pentapeptide-transferase (EC 2.7.8.13), encoded by 2042044_._3_._peg_._375.
- Undecaprenylphosphate + UDP-N-acetylmuramoyl-L-alanyl-D-glutamyl-6-carboxy-L-lysyl-D-alanyl- D-alanine <-> UMP + Undecaprenyl-diphospho-N-acetylmuramoyl-L-alanyl-D-glutamyl-meso-2-6-diaminopimeloyl-D-alanyl-D-alanine in the cytosol. UDP-N-acetylmuramoyl-L-alanyl-gamma-D-glutamyl-meso-2,6-diaminopimeloyl-D-alanyl-D-alanine:undecaprenyl-phosphate phospho-N-acetylmuramoyl-pentapeptide-transferase (EC 2.7.8.13), encoded by 2042044_._3_._peg_._375.
- UDP-N-acetylglucosamine + Undecaprenyl-diphospho-N-acetylmuramoyl-L-alanyl-D-glutamyl-meso-2-6-diaminopimeloyl-D-alanyl-D-alanine <-> UDP + Undecaprenyl-diphospho-N-acetylmuramoyl--N-acetylglucosamine-L-ala-D-glu-meso-2-6-diaminopimeloyl-D-ala-D-ala in the cytosol. UDP-N-acetyl-D-glucosamine:undecaprenyl-diphospho-N-acetylmuramoyl-L-alanyl-gamma-D-glutamyl-meso-2,6-diaminopimeloyl-D-alanyl-D-alanine 4-beta-N-acetylglucosaminlytransferase (EC 2.4.1.227), encoded by 2042044_._3_._peg_._377.
- UDP-N-acetylglucosamine + MurAc(oyl-L-Ala-D-gamma-Glu-L-Lys-D-Ala-D-Ala)-diphospho- undecaprenol <-> UDP + Undecaprenyl-diphospho-N-acetylmuramoyl-(N-acetylglucosamine)-L-alanyl-gamma-D-glutamyl-L-lysyl-D-alanyl-D-alanine in the cytosol. UDP-N-acetyl-D-glucosamine:N-acetyl-alpha-D-muramyl(oyl-L-Ala-gamma-D-Glu-L-Lys-D-Ala-D-Ala)-diphosphoundecaprenol 4-beta-N-acetylglucosaminlytransferase (EC 2.4.1.227), encoded by 2042044_._3_._peg_._377.
- ATP + NH3 + Undecaprenyl-diphospho-N-acetylmuramoyl-(N-acetylglucosamine)-L-alanyl-gamma-D-glutamyl-L-lysyl-D-alanyl-D-alanine -> ADP + Phosphate + H+ + Undecaprenyl-diphospho-N-acetylmuramoyl-(N-acetylglucosamine)-L-alanyl-D-isoglutaminyl-L-lysyl-D-alanyl-D-alanine in the cytosol. Undecaprenyl-diphospho-N-acetylmuramoyl-(N-acetylglucosamine)-L-alanyl-gamma-D-glutamyl-L-lysyl-D-alanyl-D-alanine:ammonia ligase (ADP-forming) (EC 6.3.5.-), encoded by 2042044_._3_._peg_._771.

Subsystem: Peptidoglycan biosynthesis